4-hydroxyphenylacetate degradation in Enterobacter hormaechei
Subsystem of Enterobacter-Hormaechei (paromita98/RECONSTRUCTION-OF-GENOME-SCALE-METABOLIC-MODEL), a genome-scale metabolic model of Enterobacter hormaechei. It holds 11 reactions and 14 genes.

reaction | equation | compartment | EC | gene rule | PMID
Succinate-semialdehyde:NADP+ oxidoreductase | H2O + NADP + 4-Oxobutanoate -> 2 H+ + NADPH + Succinate | cytosol | 1.2.1.79 | NZ_CP035385_1_1187028_1185559 or NZ_CP035385_1_2208877_2210373 or NZ_CP035385_1_2261572_2263008 or NZ_CP035385_1_2338195_2339535 or NZ_CP035385_1_2487326_2485905 or NZ_CP035385_1_3870163_3868730 or NZ_CP035385_1_4301117_4299681 or NZ_CP035385_1_4646031_4644496 or NZ_CP035385_1_571692_573056 or NZ_CP035385_1_590638_589175 | -
4-hydroxyphenylacetate,NADH:oxygen oxidoreductase (3-hydroxylating) | H+ + O2 + NADH + 4-Hydroxyphenylacetate -> H2O + NAD + Homoprotocatechuate | cytosol | 1.14.14.9, 1.14.13.3 | NZ_CP035385_1_583788_582229 | -
3,4-Dihydroxyphenylacetate:oxygen 2,3-oxidoreductase (decyclizing) | O2 + Homoprotocatechuate -> H+ + 5-Carboxymethyl-2-hydroxymuconic semialdehyde | cytosol | 1.13.11.15 | NZ_CP035385_1_589166_588357 | -
5-carboxymethyl-2-hydroxymuconic-semialdehyde:NAD+ oxidoreductase | H2O + NAD + 5-Carboxymethyl-2-hydroxymuconic semialdehyde <-> 2 H+ + NADH + 5-Carboxymethyl-2-hydroxymuconate | cytosol | 1.2.1.60 | NZ_CP035385_1_1187028_1185559 or NZ_CP035385_1_2208877_2210373 or NZ_CP035385_1_2261572_2263008 or NZ_CP035385_1_2487326_2485905 or NZ_CP035385_1_3870163_3868730 or NZ_CP035385_1_4301117_4299681 or NZ_CP035385_1_4646031_4644496 or NZ_CP035385_1_590635_589244 | -
5-Carboxymethyl-2-hydroxymuconate delta2,delta4-2-oxo,delta3-isomerase | 5-Carboxymethyl-2-hydroxymuconate <-> 5-Carboxy-2-oxohept-3-enedioate | cytosol | 5.3.3.10 | - | -
5-Oxopent-3-ene-1,2,5-tricarboxylate carboxy-lyase | H+ + 5-Carboxy-2-oxohept-3-enedioate -> CO2 + 2-Oxohept-3-enedioate | cytosol | 4.1.1.68 | NZ_CP035385_1_591909_590635 | -
5-Oxopent-3-ene-1,2,5-tricarboxylate carboxy-lyase | H+ + 5-Carboxy-2-oxohept-3-enedioate -> CO2 + 2-Hydroxyhepta-2,4-dienedioate | cytosol | 4.1.1.68 | NZ_CP035385_1_591909_590635 | -
3-Hydroxyphenylacetate,NADH:oxygen oxidoreductase (3-hydroxylating) | H+ + O2 + NADH + 3-Hydroxyphenylacetate -> H2O + NAD + Homoprotocatechuate | cytosol | 1.14.14.9, 1.14.13.3 | NZ_CP035385_1_583788_582229 | -
4-Carboxy-2-oxo-3-hexenedioate delta2,delta4-2-oxo,delta3-isomerase | 4-Carboxy-2-oxo-3-hexenedioate <-> 4-Carboxy-2-hydroxyhexa-2,4-dienedioate | cytosol | 5.3.3.10 | - | -
rxn07630 | 4-Oxalomesaconate <-> 4-Carboxy-2-hydroxyhexa-2,4-dienedioate | cytosol | 5.3.3.10 | - | -
4-oxalmesaconate isomerase | 4-oxalomesaconate (keto form) <-> 4-Carboxy-2-hydroxyhexa-2,4-dienedioate | cytosol | 5.3.3.10 | - | -